A KEGG organism pathway
Organism: Prosthecochloris sp. CIB 2401 (Prokaryotes > Bacteria > Chlorobiota > Prosthecochloris)
Derived from the reference map by orthology, which does not show that the pathway is active here.

[Interactions and regulation (reference wiring, genes placed by orthology)]
- Key: -> activation, -| inhibition, => induced expression, =| repressed expression, --- binding, -+- dissociation, ..> indirect effect, -/- lost interaction, ... state change.
- yvqK -> Cob(II)alamin (binding/association)

[Genes]
- yvqK (Ptc2401_00290): Cob(I)yrinic acid a,c-diamide adenosyltransferase [K00798; EC 2.5.1.17]
- metH (Ptc2401_01980): Methionine synthase [K00548; EC 2.1.1.13]

The pathway described above: Cobalamin transport and metabolism - Prosthecochloris sp. CIB 2401
KEGG pathway proc04980
Class: Organismal Systems > Digestive system
